Arginine and proline metabolism in an organism or community that the file does not name
Subsystem of MEint1953_SEED_model (celawson87/reverseEcology), a genome-scale metabolic model of an organism or community that the file does not name. It holds 13 reactions and 15 genes.
The model file names no subsystems; reactions are grouped by the subsystem or pathway that their identifiers have in BiGG, VMH, KEGG or MetaCyc, so a group may be only a fragment of its pathway.

reaction | equation | compartment | EC | gene rule | PMID
rxn00929_c0: L-Proline:NAD+ 5-oxidoreductase | L-Proline + NAD <-> H+ + NADH + 1-Pyrroline-5-carboxylate | cytosol_0 | 1.5.1.2 | MEint1953_CDS_1705 | -
rxn00931_c0: L-Proline:NADP+ 5-oxidoreductase | NADP + L-Proline <-> H+ + 1-Pyrroline-5-carboxylate + NADPH | cytosol_0 | 1.5.1.2 | MEint1953_CDS_1705 | -
rxn01637_c0: N2-Acetyl-L-ornithine:2-oxoglutarate aminotransferase | 2-Oxoglutarate + N-Acetylornithine <-> 2-Acetamido-5-oxopentanoate + L-Glutamate | cytosol_0 | 2.6.1.11 | MEint1953_CDS_2244 | -
rxn00179_c0: ATP:L-glutamate 5-phosphotransferase | H+ + ATP + L-Glutamate <-> L-Glutamyl 5-phosphate + ADP | cytosol_0 | 2.7.2.11 | MEint1953_CDS_2192 | -
rxn02373_c0: L-Glutamate-5-semialdehyde:NADP+ 5-oxidoreductase (phosphorylationg) | L-Glutamyl 5-phosphate + NADPH -> L-Glutamate5-semialdehyde + NADP + Phosphate | cytosol_0 | 1.2.1.41 | MEint1953_CDS_2195 | -
rxn02374_c0: L-glutamate 5-semialdehyde dehydratase (spontaneous) | L-Glutamate5-semialdehyde -> H+ + H2O + 1-Pyrroline-5-carboxylate | cytosol_0 | - | unknown gene | -
rxn00192_c0: Acetyl-CoA:L-glutamate N-acetyltransferase | L-Glutamate + Acetyl-CoA -> H+ + N-Acetyl-L-glutamate + CoA | cytosol_0 | 2.3.1.1 | MEint1953_CDS_2246 | -
rxn01636_c0: N2-Acetyl-L-ornithine:L-glutamate N-acetyltransferase | L-Glutamate + N-Acetylornithine <-> Ornithine + N-Acetyl-L-glutamate | cytosol_0 | 2.3.1.35 | MEint1953_CDS_2246 | -
rxn01019_c0: Carbamoyl-phosphate:L-ornithine carbamoyltransferase | Ornithine + Carbamoylphosphate -> 2 H+ + Phosphate + Citrulline | cytosol_0 | 2.1.3.3 | MEint1953_CDS_2243 | -
rxn01917_c0: ATP:N-acetyl-L-glutamate 5-phosphotransferase | H+ + ATP + N-Acetyl-L-glutamate <-> n-acetylglutamyl-phosphate + ADP | cytosol_0 | 2.7.2.8 | MEint1953_CDS_2245 | -
rxn02465_c0: N-Acetyl-L-glutamate-5-semialdehyde:NADP+ 5-oxidoreductase | n-acetylglutamyl-phosphate + NADPH -> NADP + 2-Acetamido-5-oxopentanoate + Phosphate | cytosol_0 | 1.2.1.38 | MEint1953_CDS_2247 | -
rxn01459_c0: 4-Aminobutyraldehyde:NAD+ oxidoreductase | 4-Aminobutanal + NADP + H2O -> 2 H+ + GABA + NADPH | cytosol_0 | 1.2.1.3 | MEint1953_CDS_381 or MEint1953_CDS_1039 or MEint1953_CDS_2089 or MEint1953_CDS_1122 or MEint1953_CDS_300 or MEint1953_CDS_1357 or MEint1953_CDS_960 | -
rxn01851_c0: 4-aminobutanal:NAD+ 1-oxidoreductase | 4-Aminobutanal + H2O + NAD -> 2 H+ + NADH + GABA | cytosol_0 | 1.2.1.3 | MEint1953_CDS_381 or MEint1953_CDS_1039 or MEint1953_CDS_2089 or MEint1953_CDS_1122 or MEint1953_CDS_300 or MEint1953_CDS_1357 or MEint1953_CDS_960 | -